phosphatidylglycerol synthesis, chloroplast in an organism or community that the file does not name
Subsystem of Model Exported from COBRA Toolbox (emilpaulitz/PCM), a genome-scale metabolic model of an organism or community that the file does not name. It holds 7 reactions and 7 genes.

reaction | equation | compartment | EC | gene rule | PMID
FAD4_EXP_1: palmitoyl-glycerolipid 3-E-desaturase | O2, oxygen [chloroplast] + 2 H+, proton [chloroplast] + 2 Reduced ferredoxin [chloroplast] + [GP0401] PG(18:1(9Z)/16:0), prokaryotic [chloroplastMembrane] -> 2 H2O, water [chloroplast] + 2 Oxidized ferredoxin [chloroplast] + [GP0401] PG(18:1(9Z)/16:1(3E)), prokaryotic [chloroplastMembrane] | several | 1.14.19.43 | ATYo_0_1G55270 | -
PGPP_h: phosphatidylglycerol-phosphate phosphatase | H2O, water [chloroplast] + [GP0501] PGP(18:1(9Z)/16:0), prokaryotic [chloroplastMembrane] -> Orthophosphate [chloroplast] + [GP0401] PG(18:1(9Z)/16:0), prokaryotic [chloroplastMembrane] | several | 3.1.3.27 | ATYo_0_3G53640 | -
FAD4_EXP_2: palmitoyl-glycerolipid 3-E-desaturase | O2, oxygen [chloroplast] + 2 H+, proton [chloroplast] + 2 Reduced ferredoxin [chloroplast] + [GP0401] PG(18:1(9Z)/16:0), prokaryotic [chloroplastMembrane] -> 2 H2O, water [chloroplast] + 2 Oxidized ferredoxin [chloroplast] + [GP0401] PG(18:1(9Z)/16:1(3E)), prokaryotic [chloroplastMembrane] | several | 1.14.19.43 | ATYo_0_2G22350 | -
FAD6_h14: omega-6 fatty acid desaturase, chloroplastic | O2, oxygen [chloroplast] + 2 H+, proton [chloroplast] + 2 Reduced ferredoxin [chloroplast] + [GP0401] PG(18:1(9Z)/16:1(3E)), prokaryotic [chloroplastMembrane] -> 2 H2O, water [chloroplast] + 2 Oxidized ferredoxin [chloroplast] + [GP0401] PG(18:2(9Z,12Z)/16:1(3E)), prokaryotic [chloroplastMembrane] | several | 1.14.19.23 | ATYo_0_4G38360 | -
FAD7_8_h17_EXP_1: sn-2 acyl-lipid omega-3 desaturase, chloroplastic | O2, oxygen [chloroplast] + 2 H+, proton [chloroplast] + 2 Reduced ferredoxin [chloroplast] + [GP0401] PG(18:2(9Z,12Z)/16:1(3E)), prokaryotic [chloroplastMembrane] -> 2 H2O, water [chloroplast] + 2 Oxidized ferredoxin [chloroplast] + [GP0401] PG(18:3(9Z,12Z,15Z)/16:1(3E)), prokaryotic [chloroplastMembrane] | several | 1.14.19.35 | ATYo_0_3G20060 | -
FAD7_8_h17_EXP_2: sn-2 acyl-lipid omega-3 desaturase, chloroplastic | O2, oxygen [chloroplast] + 2 H+, proton [chloroplast] + 2 Reduced ferredoxin [chloroplast] + [GP0401] PG(18:2(9Z,12Z)/16:1(3E)), prokaryotic [chloroplastMembrane] -> 2 H2O, water [chloroplast] + 2 Oxidized ferredoxin [chloroplast] + [GP0401] PG(18:3(9Z,12Z,15Z)/16:1(3E)), prokaryotic [chloroplastMembrane] | several | 1.14.19.35 | ATYo_0_5G14280 | -
FAD4_EXP_3: palmitoyl-glycerolipid 3-E-desaturase | O2, oxygen [chloroplast] + 2 H+, proton [chloroplast] + 2 Reduced ferredoxin [chloroplast] + [GP0401] PG(18:1(9Z)/16:0), prokaryotic [chloroplastMembrane] -> 2 H2O, water [chloroplast] + 2 Oxidized ferredoxin [chloroplast] + [GP0401] PG(18:1(9Z)/16:1(3E)), prokaryotic [chloroplastMembrane] | several | 1.14.19.43 | ATYo_0_4G34380 | -